allOutput (diCenzo-GC/S_meliloti_pSymA_swapping): Fatty acid biosynthesis
Organism: an organism or community that the file does not name
38 reactions and 37 genes.
The model file names no subsystems; reactions are grouped by the subsystem or pathway that their identifiers have in BiGG, VMH, KEGG or MetaCyc, so a group may be only a fragment of its pathway.

reaction | equation | compartment | EC | gene rule | PMID
rxn05330_c0: (3R)-3-Hydroxybutanoyl-[acyl-carrier-protein] hydro-lyase | D-3-Hydroxyhexanoyl-[acp] <-> H2O + (2E)-Hexenoyl-[acp] | cytosol | 2.3.1.85, 2.3.1.86, 4.2.1.58 | smc02092 or smc00328 | -
rxn05357_c0: Hexanoyl-[acyl-carrier protein]:oxoacyl- and enoyl-reducing and | H+ + NADPH + (2E)-Hexenoyl-[acp] -> NADP + Hexanoyl-ACP | cytosol | 1.3.1.10, 1.3.1.39, 2.3.1.85 | smb20493 | -
rxn05350_c0: hexanoyl-[acyl-carrier protein]:malonyl-[acyl-carrier-protein] | H+ + Malonyl-acyl-carrierprotein- + Hexanoyl-ACP -> CO2 + ACP + 3-oxooctanoyl-acp | cytosol | 2.3.1.179, 2.3.1.180, 2.3.1.41 | (smc01785 and (smc00574 or smc04273 or smc04275)) or smc00327 | -
rxn05341_c0: (3R)-3-Hydroxyoctanoyl-[acyl-carrier-protein]:NADP+ oxidoreductase | NADP + (R)-3-Hydroxyoctanoyl-[acyl-carrier protein] <-> H+ + NADPH + 3-oxooctanoyl-acp | cytosol | 1.1.1.100, 2.3.1.85, 2.3.1.86 | smc02522 or smc00778 or smc00264 or smb20871 or sma1629 or sma1398 or smc02037 or smc00372 or smc01157 or smc00136 or smc01571 or sma2019 or smc00572 or smc04391 or smc02041 or smb21474 or sma2165 or sma1367 or smb20210 or smc01991 or sma1629 or smc00268 or smc00880 | -
rxn05345_c0: dodecanoyl-[acyl-carrier-protein]:malonyl-[acyl-carrier-protein] | H+ + Malonyl-acyl-carrierprotein- + Dodecanoyl-ACP <-> CO2 + ACP + 3-oxotetradecanoyl-acp | cytosol | 2.3.1.179, 2.3.1.180, 2.3.1.41 | (smc01785 and (smc00574 or smc04273 or smc04275)) or smc00327 | -
rxn05342_c0: (3R)-3-Hydroxytetradecanoyl-[acyl-carrier-protein]:NADP+ | NADP + HMA <-> H+ + NADPH + 3-oxotetradecanoyl-acp | cytosol | 1.1.1.100, 2.3.1.85, 2.3.1.86 | smc02522 or smc00778 or smc00264 or smb20871 or sma1629 or sma1398 or smc02037 or smc00372 or smc01157 or smc00136 or smc01571 or sma2019 or smc00572 or smc04391 or smc02041 or smb21474 or sma2165 or sma1367 or smb20210 or smc01991 or sma1629 or smc00268 or smc00880 | -
rxn05349_c0: acetyl-CoA:[acyl-carrier-protein] S-acetyltransferase | Acetyl-CoA + ACP <-> CoA + Acetyl-ACP | cytosol | 2.3.1.179, 2.3.1.180, 2.3.1.38 | (smc01785 and (smc00574 or smc04273 or smc04275)) or smc00327 | -
rxn05347_c0: Acyl-[acyl-carrier-protein]:malonyl-[acyl-carrier-protein] | H+ + Malonyl-acyl-carrierprotein- + Acetyl-ACP <-> CO2 + ACP + Acetoacetyl-ACP | cytosol | 2.3.1.179, 2.3.1.180, 2.3.1.41 | (smc01785 and (smc00574 or smc04273 or smc04275)) or smc00327 | -
rxn05339_c0: (3R)-3-Hydroxybutanoyl-[acyl-carrier protein]:NADP+ oxidoreductase | NADP + (R)-3-Hydroxybutanoyl-[acyl-carrier protein] <-> H+ + NADPH + Acetoacetyl-ACP | cytosol | 1.1.1.100, 2.3.1.85, 2.3.1.86 | smc02522 or smc00778 or smc00264 or smb20871 or sma1629 or sma1398 or smc02037 or smc00372 or smc01157 or smc00136 or smc01571 or sma2019 or smc00572 or smc04391 or smc02041 or smb21474 or sma2165 or sma1367 or smb20210 or smc01991 or sma1629 or smc00268 or smc00880 | -
rxn05465: malonyl-ACP:[acyl-carrier-protein] transferase | ACP + Malonyl-CoA <-> CoA + Malonyl-acyl-carrierprotein- | cytosol | 2.3.1.39, 2.3.1.85, 2.3.1.86 | smc00571 | -
rxn05346_c0: butyryl-[acyl-carrier protein]:malonyl-[acyl-carrier-protein] | H+ + Malonyl-acyl-carrierprotein- + Butyryl-ACP -> CO2 + ACP + 3-Oxohexanoyl-[acp] | cytosol | 2.3.1.179, 2.3.1.180, 2.3.1.41 | (smc01785 and (smc00574 or smc04273 or smc04275)) or smc00327 | -
rxn05337_c0: (3R)-3-Hydroxyhexanoyl-[acyl-carrier-protein]:NADP+ oxidoreductase | NADP + D-3-Hydroxyhexanoyl-[acp] <-> H+ + NADPH + 3-Oxohexanoyl-[acp] | cytosol | 1.1.1.100, 2.3.1.85, 2.3.1.86 | smc02522 or smc00778 or smc00264 or smb20871 or sma1629 or sma1398 or smc02037 or smc00372 or smc01157 or smc00136 or smc01571 or sma2019 or smc00572 or smc04391 or smc02041 or smb21474 or sma2165 or sma1367 or smb20210 or smc01991 or sma1629 or smc00268 or smc00880 | -
rxn05348_c0: Decanoyl-[acyl-carrier protein]:malonyl-[acyl-carrier-protein] | H+ + Malonyl-acyl-carrierprotein- + Decanoyl-ACP -> CO2 + ACP + 3-oxododecanoyl-acp | cytosol | 2.3.1.179, 2.3.1.180, 2.3.1.41 | (smc01785 and (smc00574 or smc04273 or smc04275)) or smc00327 | -
rxn05340_c0: (3R)-3-Hydroxydodecanoyl-[acyl-carrier-protein]:NADP+ oxidoreductase | NADP + D-3-Hydroxydodecanoyl-[acp] <-> H+ + NADPH + 3-oxododecanoyl-acp | cytosol | 1.1.1.100, 2.3.1.85, 2.3.1.86 | smc02522 or smc00778 or smc00264 or smb20871 or sma1629 or sma1398 or smc02037 or smc00372 or smc01157 or smc00136 or smc01571 or sma2019 or smc00572 or smc04391 or smc02041 or smb21474 or sma2165 or sma1367 or smb20210 or smc01991 or sma1629 or smc00268 or smc00880 | -
rxn05344_c0: Tetradecanoyl-[acyl-carrier protein]:malonyl-[acyl-carrier-protein] | H+ + Malonyl-acyl-carrierprotein- + Myristoyl-ACP -> CO2 + ACP + 3-oxohexadecanoyl-acp | cytosol | 2.3.1.179, 2.3.1.180, 2.3.1.41 | (smc01785 and (smc00574 or smc04273 or smc04275)) or smc00327 | -
rxn05336_c0: (3R)-3-Hydroxypalmitoyl-[acyl-carrier-protein]:NADP+ oxidoreductase | NADP + R-3-hydroxypalmitoyl-acyl-carrierprotein- <-> H+ + NADPH + 3-oxohexadecanoyl-acp | cytosol | 1.1.1.100, 2.3.1.85, 2.3.1.86 | smc02522 or smc00778 or smc00264 or smb20871 or sma1629 or sma1398 or smc02037 or smc00372 or smc01157 or smc00136 or smc01571 or sma2019 or smc00572 or smc04391 or smc02041 or smb21474 or sma2165 or sma1367 or smb20210 or smc01991 or sma1629 or smc00268 or smc00880 | -
rxn05343_c0: Octanoyl-[acyl-carrier protein]:malonyl-[acyl-carrier-protein] | H+ + Malonyl-acyl-carrierprotein- + Octanoyl-ACP -> CO2 + ACP + 3-oxodecanoyl-acp | cytosol | 2.3.1.179, 2.3.1.180, 2.3.1.41 | (smc01785 and (smc00574 or smc04273 or smc04275)) or smc00327 | -
rxn05338_c0: (3R)-3-Hydroxydecanoyl-[acyl-carrier-protein]:NADP+ oxidoreductase | NADP + (R)-3-Hydroxydecanoyl-[acyl-carrier protein] <-> H+ + NADPH + 3-oxodecanoyl-acp | cytosol | 1.1.1.100, 2.3.1.85, 2.3.1.86 | smc02522 or smc00778 or smc00264 or smb20871 or sma1629 or sma1398 or smc02037 or smc00372 or smc01157 or smc00136 or smc01571 or sma2019 or smc00572 or smc04391 or smc02041 or smb21474 or sma2165 or sma1367 or smb20210 or smc01991 or sma1629 or smc00268 or smc00880 | -
rxn05326_c0: Hexanoyl-[acyl-carrier protein]:malonyl-CoA | H+ + NADH + (2E)-Hexenoyl-[acp] -> NAD + Hexanoyl-ACP | cytosol | 1.3.1.9, 2.3.1.86 | smc00005 or smc00326 | -
rxn05335_c0: (3R)-3-Hydroxypalmitoyl-[acyl-carrier-protein] hydro-lyase | HMA <-> H2O + (2E)-Tetradecenoyl-[acp] | cytosol | 2.3.1.85, 2.3.1.86, 4.2.1.59 | smc02092 or smc00328 | -
rxn05351_c0: Tetradecanoyl-[acyl-carrier protein]:malonyl-CoA | NADP + Myristoyl-ACP <-> H+ + NADPH + (2E)-Tetradecenoyl-[acp] | cytosol | 1.3.1.10, 2.3.1.85 | smb20493 | -
rxn05323_c0: Tetradecanoyl-[acyl-carrier protein]:malonyl-CoA | H+ + NADH + (2E)-Tetradecenoyl-[acp] -> NAD + Myristoyl-ACP | cytosol | 1.3.1.9, 2.3.1.86 | smc00005 or smc00326 | -
rxn05334_c0: (3R)-3-Hydroxybutanoyl-[acyl-carrier-protein] hydro-lyase | (R)-3-Hydroxyoctanoyl-[acyl-carrier protein] <-> H2O + (2E)-Octenoyl-[acp] | cytosol | 2.3.1.85, 2.3.1.86, 4.2.1.58 | smc00328 or smc02092 | -
rxn05325_c0: Octanoyl-[acyl-carrier protein]:malonyl-CoA | H+ + NADH + (2E)-Octenoyl-[acp] -> NAD + Octanoyl-ACP | cytosol | 1.3.1.9, 2.3.1.86 | smc00005 or smc00326 | -
rxn05352_c0: Octanoyl-[acyl-carrier protein]:malonyl-CoA | H+ + NADPH + (2E)-Octenoyl-[acp] -> NADP + Octanoyl-ACP | cytosol | 1.3.1.10, 1.3.1.39, 2.3.1.85 | smb20493 | -
rxn05329_c0: (3R)-3-Hydroxybutanoyl-[acyl-carrier-protein] hydro-lyase | (R)-3-Hydroxybutanoyl-[acyl-carrier protein] <-> H2O + But-2-enoyl-[acyl-carrier protein] | cytosol | 4.2.1.58 | smc02092 or smc00328 | -
rxn05322_c0: Butyryl-[acyl-carrier protein]:malonyl-CoA | H+ + NADH + But-2-enoyl-[acyl-carrier protein] -> NAD + Butyryl-ACP | cytosol | 1.3.1.9, 2.3.1.86 | smc00005 or smc00326 | -
rxn05353_c0: Butyryl-[acyl-carrier protein]:malonyl-CoA | H+ + NADPH + But-2-enoyl-[acyl-carrier protein] -> NADP + Butyryl-ACP | cytosol | 1.3.1.10 | smb20493 | -
rxn05333_c0: (3R)-3-Hydroxybutanoyl-[acyl-carrier-protein] hydro-lyase | (R)-3-Hydroxydecanoyl-[acyl-carrier protein] <-> H2O + (2E)-Decenoyl-[acp] | cytosol | 2.3.1.85, 2.3.1.86, 4.2.1.58 | smc00328 or smc02092 | -
rxn05356_c0: Decanoyl-[acyl-carrier protein]:malonyl-CoA | H+ + NADPH + (2E)-Decenoyl-[acp] -> NADP + Decanoyl-ACP | cytosol | 1.3.1.10, 2.3.1.85 | smb20493 | -
rxn05327_c0: Decanoyl-[acyl-carrier protein]:malonyl-CoA | H+ + NADH + (2E)-Decenoyl-[acp] -> NAD + Decanoyl-ACP | cytosol | 1.3.1.9, 2.3.1.86 | smc00005 or smc00326 | -
rxn00947_c0: Palmitate:CoA ligase (AMP-forming) | H+ + ATP + CoA + Palmitate -> PPi + AMP + Palmitoyl-CoA | cytosol | 6.2.1.3 | smc00592 or smc02162 or smc00965 or smc00261 | -
rxn05332_c0: (3R)-3-Hydroxypalmitoyl-[acyl-carrier-protein] hydro-lyase | R-3-hydroxypalmitoyl-acyl-carrierprotein- <-> H2O + (2E)-Hexadecenoyl-[acp] | cytosol | 2.3.1.85, 2.3.1.86, 4.2.1.61 | smc00328 or smc02092 | -
rxn05328_c0: Hexadecanoyl-[acyl-carrier protein]:malonyl-CoA | H+ + NADH + (2E)-Hexadecenoyl-[acp] -> NAD + hexadecanoyl-acp | cytosol | 1.3.1.9, 2.3.1.86 | smc00005 or smc00326 | -
rxn05354_c0: Hexadecanoyl-[acyl-carrier protein:malonyl-CoA | H+ + NADPH + (2E)-Hexadecenoyl-[acp] -> NADP + hexadecanoyl-acp | cytosol | 1.3.1.10, 2.3.1.85 | smb20493 | -
rxn05331_c0: (3R)-3-Hydroxybutanoyl-[acyl-carrier-protein] hydro-lyase | D-3-Hydroxydodecanoyl-[acp] <-> H2O + (2E)-Dodecenoyl-[acp] | cytosol | 2.3.1.85, 2.3.1.86, 4.2.1.58 | smc02092 or smc00328 | -
rxn05324_c0: Dodecanoyl-[acyl-carrier protein]:malonyl-CoA | H+ + NADH + (2E)-Dodecenoyl-[acp] -> NAD + Dodecanoyl-ACP | cytosol | 1.3.1.9, 2.3.1.86 | smc00005 or smc00326 | -
rxn05355_c0: Dodecanoyl-[acyl-carrier protein]: malonyl-CoA | H+ + NADPH + (2E)-Dodecenoyl-[acp] -> NADP + Dodecanoyl-ACP | cytosol | 1.3.1.10, 1.3.1.39, 2.3.1.85 | smb20493 | -

Genes: smc02092, smc00328, smc00005, smc00326, smc02522, smc00778, smc00264, smb20871, sma1629, sma1398, smc02037, smc00372, smc01157, smc00136, smc01571, sma2019, smc00572, smc04391, smc02041, smb21474, sma2165, sma1367, smb20210, smc01991, smc00268, smc00880, smc01785, smc00574, smc04273, smc04275, smc00327, smb20493, smc00592, smc02162, smc00965, smc00261, smc00571